Cofactor and Prosthetic Group Biosynthesis in an organism or community that the file does not name
Subsystem of ModelinRefCondition_pqh2_p (SystemsBioinformatics/cbmpy), a genome-scale metabolic model of an organism or community that the file does not name. It holds 67 reactions.
The model file names no subsystems; reactions are grouped by the subsystem or pathway that their identifiers have in BiGG, VMH, KEGG or MetaCyc, so a group may be only a fragment of its pathway.

1. thiamine kinase, EC 2.7.1.89
   ATP + Thiamin => ADP + H+ + Thiamin monophosphate  (cytosol)

2. 4-amino-4-deoxychorismate synthase, EC 2.6.1.85
   L-Glutamine + chorismate => L-Glutamate + 4-amino-4-deoxychorismate  (cytosol)

3. 4-aminobenzoate synthase, EC 4.1.3.38
   4-amino-4-deoxychorismate => H+ + Pyruvate + 4-Aminobenzoate  (cytosol)

4. 1-deoxy-D-xylulose 5-phosphate synthase, EC 2.2.1.7
   H+ + Pyruvate + Glyceraldehyde 3-phosphate => CO2 + 1-deoxy-D-xylulose 5-phosphate  (cytosol)

5. thiazole phosphate synthesis
   ATP + L-Cysteine + 1-deoxy-D-xylulose 5-phosphate + L-Tyrosine => H+ + CO2 + H2O + Diphosphate + AMP + L-Alanine + 4-Hydroxy-benzyl alcohol + 4-Methyl-5-(2-phosphoethyl)-thiazole  (cytosol)

6. thiamine-phosphate diphosphorylase, EC 2.5.1.3
   H+ + 4-Methyl-5-(2-phosphoethyl)-thiazole + 2-Methyl-4-amino-5-hydroxymethylpyrimidine diphosphate => Diphosphate + Thiamin monophosphate  (cytosol)

7. 8-amino-7-oxononanoate synthase, EC 2.3.1.47
   H+ + L-Alanine + Pimeloyl-CoA <=> CO2 + CoA + 8-Amino-7-oxononanoate  (cytosol)

8. Pyridoxine 5'-phosphate synthase
   NAD+ + 1-deoxy-D-xylulose 5-phosphate + O-Phospho-4-hydroxy-L-threonine => H+ + NADH + CO2 + 2 H2O + Phosphate + Pyridoxine 5'-phosphate  (cytosol)

9. 1-deoxy-D-xylulose reductoisomerase, EC 1.1.1.267
   H+ + NADPH + 1-deoxy-D-xylulose 5-phosphate => NADP+ + 2-C-methyl-D-erythritol 4-phosphate  (cytosol)

10. 2-C-methyl-D-erythritol 4-phosphate cytidylyltransferase, EC 2.7.7.60
   H+ + CTP + 2-C-methyl-D-erythritol 4-phosphate => Diphosphate + 4-(cytidine 5'-diphospho)-2-C-methyl-D-erythritol  (cytosol)

11. 4-(cytidine 5'-diphospho)-2-C-methyl-D-erythritol kinase, EC 2.7.1.148
   ATP + 4-(cytidine 5'-diphospho)-2-C-methyl-D-erythritol => ADP + H+ + 2-phospho-4-(cytidine 5'-diphospho)-2-C-methyl-D-erythritol  (cytosol)

12. 2-C-methyl-D-erythritol 2,4-cyclodiphosphate synthase, EC 4.6.1.12
   2-phospho-4-(cytidine 5'-diphospho)-2-C-methyl-D-erythritol => CMP + 2-C-methyl-D-erythritol 2,4-cyclodiphosphate  (cytosol)

13. Glutamyl-tRNA synthetase, EC 6.1.1, 6.1.1.17, 6.1.1.24
   ATP + L-Glutamate + tRNA (Glu) => Diphosphate + AMP + L-Glutamyl-tRNA(Glu)  (cytosol)

14. glutamyl-tRNA reductase, EC 1.2.1.70
   H+ + NADPH + L-Glutamyl-tRNA(Glu) => NADP+ + L-Glutamate 1-semialdehyde + tRNA (Glu)  (cytosol)

15. gamma-glutamylcysteine synthetase, EC 6.3.2.2
   ATP + L-Glutamate + L-Cysteine => ADP + H+ + Phosphate + gamma-L-Glutamyl-L-cysteine  (cytosol)

16. glutathione synthetase, EC 6.3.2.3
   ATP + Glycine + gamma-L-Glutamyl-L-cysteine => ADP + H+ + Phosphate + Reduced glutathione  (cytosol)

17. dihydrofolate synthase, EC 6.3.2.12, 6.3.2.17
   ATP + L-Glutamate + Dihydropteroate => ADP + H+ + Phosphate + 7,8-Dihydrofolate  (cytosol)

18. dihydrofolate reductase, EC 1.5.1.3
   H+ + NADPH + 7,8-Dihydrofolate <=> NADP+ + 5,6,7,8-Tetrahydrofolate  (cytosol)

19. aspartate 1-decarboxylase, EC 4.1.1.11, 4.1.1.15
   H+ + L-Aspartate => CO2 + beta-Alanine  (cytosol)

20. pantothenate synthase, EC 6.3.2.1
   ATP + beta-Alanine + (R)-Pantoate => H+ + Diphosphate + AMP + (R)-Pantothenate  (cytosol)

21. pantothenate kinase, EC 2.7.1.33
   ATP + (R)-Pantothenate => ADP + H+ + D-4'-Phosphopantothenate  (cytosol)

22. dephospho-CoA kinase, EC 2.7.1.24
   ATP + Dephospho-CoA => ADP + H+ + CoA  (cytosol)

23. isochorismate synthase, EC 5.4.4.2
   chorismate <=> Isochorismate  (cytosol)

24. 2-succinyl-6-hydroxy-2,4-cyclohexadiene 1-carboxylate synthase
   Isochorismate + Succinate semialdehyde-thiamin diphosphate anion => Pyruvate + Thiamine diphosphate + 2-Succinyl-6-hydroxy-2,4-cyclohexadiene-1-carboxylate  (cytosol)

25. O-succinylbenzoate-CoA synthase, EC 4.2.1.113
   2-Succinyl-6-hydroxy-2,4-cyclohexadiene-1-carboxylate => H2O + o-Succinylbenzoate  (cytosol)

26. o-succinylbenzoate-CoA ligase, EC 6.2.1.26
   ATP + CoA + o-Succinylbenzoate => Diphosphate + AMP + O-Succinylbenzoyl-CoA  (cytosol)

27. naphthoate synthase, EC 4.1.3.36
   O-Succinylbenzoyl-CoA => CoA + 1,4-Dihydroxy-2-naphthoate  (cytosol)

28. 2-oxoglutarate decarboxylase, EC 4.1.1.71
   H+ + 2-Oxoglutarate + Thiamine diphosphate => CO2 + Succinate semialdehyde-thiamin diphosphate anion  (cytosol)

29. nicotinamide-nucleotide adenylyltransferase, EC 2.7.7.1, 2.7.7.18
   ATP + H+ + NMN => NAD+ + Diphosphate  (cytosol)

30. Biotin synthase, EC 2.8.1.6
   S-Adenosyl-L-methionine + Dethiobiotin + Sulfur => H+ + Biotin + 5'-Deoxyadenosine + L-Methionine  (cytosol)

31. isopentenyl-diphosphate D-isomerase, EC 5.3.3.2
   Isopentenyl diphosphate <=> Dimethylallyl diphosphate  (cytosol)

32. dimethylallyltranstransferase, EC 2.5.1.1
   Dimethylallyl diphosphate + Isopentenyl diphosphate => Diphosphate + Geranyl diphosphate  (cytosol)

33. geranyltranstransferase, EC 2.5.1.10
   Isopentenyl diphosphate + Geranyl diphosphate => Diphosphate + Farnesyl diphosphate  (cytosol)

34. Heme O synthase, EC 2.5.1.-
   H2O + Protoheme + Farnesyl diphosphate => Diphosphate + Heme O  (cytosol)

35. Heme A synthase, EC 1.3
   H2O + Heme O => 4 H+ + Heme A  (cytosol)

36. Adenosyl cobinamide phosphate guanyltransferase, EC 2.7.7.62
   H+ + Adenosyl cobinamide phosphate + GTP => Adenosine-GDP-cobinamide + Diphosphate  (cytosol)

37. Adenosylcobalamin 5'-phosphate synthase, EC 2.7.8.26
   Adenosine-GDP-cobinamide + N1-(alpha-D-ribosyl)-5,6-dimethylbenzimidazole => H+ + Adenosylcobalamin + GMP  (cytosol)

38. NAD nucleosidase, EC 3.2.2.5, 3.2.2.6, 3.5.1.-
   NAD+ + H2O => H+ + ADPribose + Nicotinamide  (cytosol)

39. L-aspartate oxidase, EC 1.4.3.16
   O2 + L-Aspartate => H+ + Hydrogen peroxide + Iminoaspartate  (cytosol)

40. quinolinate synthase, EC 2.5.1.72
   Iminoaspartate + Dihydroxyacetone phosphate => 2 H2O + Phosphate + Quinolinate  (cytosol)

41. nicotinate-nucleotide diphosphorylase (carboxylating), EC 2.4.2.19
   2 H+ + 5-Phospho-alpha-D-ribose 1-diphosphate + Quinolinate => CO2 + Diphosphate + Nicotinate D-ribonucleotide  (cytosol)

42. 5-amino-6-(5-phosphoribosylamino)uracil reductase, EC 1.1.1.193
   H+ + NADPH + 5-Amino-6-(5'-phosphoribosylamino)uracil => NADP+ + 5-Amino-6-(5'-phosphoribitylamino)uracil  (cytosol)

43. pyrimidine phosphatase, EC 3.1.3.-, 3.1.3.104
   H2O + 5-Amino-6-(5'-phosphoribitylamino)uracil => Phosphate + 4-(1-D-Ribitylamino)-5-aminouracil  (cytosol)

44. riboflavin synthase, EC 2.5.1.78, 2.5.1.9
   3,4-dihydroxy-2-butanone 4-phosphate + 4-(1-D-Ribitylamino)-5-aminouracil => 2 H2O + Phosphate + 6,7-Dimethyl-8-(1-D-ribityl)lumazine  (cytosol)

45. riboflavin synthase(b), EC 2.5.1.9
   2 6,7-Dimethyl-8-(1-D-ribityl)lumazine => Riboflavin + 4-(1-D-Ribitylamino)-5-aminouracil  (cytosol)

46. riboflavin kinase, EC 2.7.1.26
   ATP + Riboflavin => ADP + H+ + FMN  (cytosol)

47. FMN adenylyltransferase, EC 2.7.7.2
   ATP + H+ + FMN => Diphosphate + FAD  (cytosol)

48. 3,4-Dihydroxy-2-butanone-4-phosphate synthase, EC 4.1.99.12
   D-Ribulose 5-phosphate => H+ + 3,4-dihydroxy-2-butanone 4-phosphate + Formate  (cytosol)

49. phosphopantothenoylcysteine decarboxylase, EC 4.1.1.36
   H+ + N-((R)-4-Phosphopantothenoyl)-L-cysteine => CO2 + Pantetheine 4'-phosphate  (cytosol)

50. 3-methyl-2-oxobutanoate hydroxymethyltransferase, EC 2.1.2.11
   H2O + 3-Methyl-2-oxobutanoate + 5,10-Methylenetetrahydrofolate => 5,6,7,8-Tetrahydrofolate + 2-Dehydropantoate  (cytosol)

51. 2-dehydropantoate 2-reductase, EC 1.1.1.169
   H+ + NADPH + 2-Dehydropantoate => NADP+ + (R)-Pantoate  (cytosol)

52. porphobilinogen synthase, EC 4.2.1.24
   2 5-Amino-4-oxopentanoate => H+ + 2 H2O + Porphobilinogen  (cytosol)

53. hydroxymethylbilane synthase, EC 2.5.1.61, 4.3.1.8
   H2O + 4 Porphobilinogen => 4 Ammonium + Hydroxymethylbilane  (cytosol)

54. uroporphyrinogen-III synthase, EC 4.2.1.75
   Hydroxymethylbilane => H2O + Uroporphyrinogen III  (cytosol)

55. uroporphyrinogen methyltransferase, EC 2.1.1.107
   2 S-Adenosyl-L-methionine + Uroporphyrinogen III => H+ + 2 S-Adenosyl-L-homocysteine + dihydrosirohydrochlorin  (cytosol)

56. uroporphyrinogen decarboxylase (uroporphyrinogen III), EC 4.1.1.37
   4 H+ + Uroporphyrinogen III => 4 CO2 + Coproporphyrinogen III  (cytosol)

57. coproporphyrinogen oxidase (O2 required), EC 1.3.3.3
   2 H+ + O2 + Coproporphyrinogen III => 2 CO2 + 2 H2O + Protoporphyrinogen IX  (cytosol)

58. protoporphyrinogen oxidase (aerobic), EC 1.3.3.4
   1.5 O2 + Protoporphyrinogen IX => 3 H2O + Protoporphyrin  (cytosol)

59. Ferrochelatase, EC 4.99.1.1
   Fe2+ + Protoporphyrin => 2 H+ + Protoheme  (cytosol)

60. Oxygen Independent coproporphyrinogen-III oxidase, EC 1.3.98.3, 1.3.99.22
   2 S-Adenosyl-L-methionine + Coproporphyrinogen III => 2 CO2 + 2 5'-Deoxyadenosine + 2 L-Methionine + Protoporphyrinogen IX  (cytosol)

61. pyridoxamine 5'-phosphate oxidase, EC 1.4.3.5
   O2 + H2O + Pyridoxamine 5'-phosphate => Ammonium + Hydrogen peroxide + Pyridoxal 5'-phosphate  (cytosol)

62. Octaprenyl-hydroxybenzoate decarboxylase, EC 4.1.1.98
   H+ + 3-Octaprenyl-4-hydroxybenzoate => CO2 + 2-Octaprenylphenol  (cytosol)

63. NAD kinase, EC 2.7.1.23
   ATP + NAD+ => ADP + H+ + NADP+  (cytosol)

64. adenosylcobyric acid synthase (glutamine-hydrolysing), EC 6.3.5.10
   4 ATP + 4 H2O + Adenosyl cobyrinate diamide + 4 L-Glutamine => 4 ADP + 4 H+ + 4 Phosphate + 4 L-Glutamate + Adenosyl cobyrinate hexaamide, Adenosylcobyric acid  (cytosol)

65. GTP cyclohydrolase I, EC 3.5.4.16
   H2O + GTP => H+ + Formate + 2-Amino-4-hydroxy-6-(erythro-1,2,3-trihydroxypropyl)dihydropteridine triphosphate  (cytosol)

66. Dihydroneopterin triphosphate pyrophosphatase, EC 3.6.1.67
   H2O + 2-Amino-4-hydroxy-6-(erythro-1,2,3-trihydroxypropyl)dihydropteridine triphosphate => H+ + Diphosphate + Dihydroneopterin monophosphate  (cytosol)

67. Dihydroneopterin monophosphate dephosphorylase, EC 3.6.1, 3.6.1.-
   H2O + Dihydroneopterin monophosphate => Phosphate + Dihydroneopterin  (cytosol)